One subsystem of filtered-Reactions.tbl (DriesClose/Validation-PaRMMoSaHN), a genome-scale metabolic model of an organism or community that the file does not name: 9 reactions and 4 genes.

1. L-Leucine:2-oxoglutarate aminotransferase, EC 2.6.1.42
   2-Oxoglutarate + L-Leucine <-> L-Glutamate + 4MOP  (cytosol)
   Genes: HFBJIN_05660

2. L-Valine:2-oxoglutarate aminotransferase, EC 2.6.1.42
   2-Oxoglutarate + L-Valine <-> L-Glutamate + 3-Methyl-2-oxobutanoate  (cytosol)
   Genes: HFBJIN_05660

3. L-Isoleucine:2-oxoglutarate aminotransferase, EC 2.6.1.42
   2-Oxoglutarate + L-Isoleucine <-> L-Glutamate + 3MOP  (cytosol)
   Genes: HFBJIN_05660

4. (S)-3-methyl-2-oxopentanoate:NAD+ 2-oxidoreductase (CoA-methylbutanoylating), EC 1.2.1.25
   NAD + CoA + 3MOP -> CO2 + NADH + 2-Methylbutyryl-CoA  (cytosol)

5. 3-methyl-2-oxobutanoate:NAD+ oxidoreductase (CoA-mehtylpropanoylating), EC 1.2.1.25
   NAD + CoA + 3-Methyl-2-oxobutanoate -> CO2 + NADH + Isobutyryl-CoA  (cytosol)

6. 4-methyl-2-oxopentanoate:NAD+ oxidoreductase (CoA-mehtylpropanoylating), EC 1.2.1.25
   NAD + CoA + 4MOP -> CO2 + NADH + Isovaleryl-CoA  (cytosol)

7. 3-Methylbutanoyl-CoA:(acceptor) 2,3-oxidoreductase, EC 1.3.8.4
   H+ + FAD + Isovaleryl-CoA -> FADH2 + Dimethylacryloyl-CoA  (cytosol)

8. 3-Methylcrotonoyl-CoA:carbon-dioxide ligase (ADP-forming), EC 6.4.1.4
   ATP + H2CO3 + Dimethylacryloyl-CoA -> Phosphate + H+ + ADP + 3-Methylglutaconyl-CoA  (cytosol)
   Genes: HFBJIN_05845 or HFBJIN_14235 or HFBJIN_25400

9. (S)-3-Hydroxy-3-methylglutaryl-CoA hydro-lyase (trans-3-methylglutaconyl-CoA-forming), EC 4.2.1.18
   HMG-CoA <-> H2O + 3-Methylglutaconyl-CoA  (cytosol)

Subsystem: L-leucine degradation I